Steroid biosynthesis in an organism or community that the file does not name
Subsystem of protein (tomstoten/bionetwork_project), a genome-scale metabolic model of an organism or community that the file does not name. It holds 3 reactions.
The model file names no subsystems; reactions are grouped by the subsystem or pathway that their identifiers have in BiGG, VMH, KEGG or MetaCyc, so a group may be only a fragment of its pathway.

reaction | equation | compartment | EC | gene rule | PMID
rxn07322_c: rxn07322 | Episterol <-> 5-Dehydroepisterol + 2 H+ | cytosol | 1.14.21.6, 1.3.3.- | - | -
rxn07323_c: rxn07323 | 24-Methylenecholesterol -> 2 H+ + 5-Dehydroepisterol | cytosol | 1.3.1.21 | - | -
rxn07324_c: rxn07324 | NADPH + H+ + 24-Methylenecholesterol <-> Campesterol + NADP | cytosol | 1.3.1.72 | - | -